Alginate biosynthesis in an organism or community that the file does not name
Subsystem of SRR9205606.asm1 (Gibbons-Lab/2021_microbiome_course_data), a genome-scale metabolic model of an organism or community that the file does not name. It holds 4 reactions and 2 genes.
The model file names no subsystems; reactions are grouped by the subsystem or pathway that their identifiers have in BiGG, VMH, KEGG or MetaCyc, so a group may be only a fragment of its pathway.

1. GDP mannose 6 dehydrogenase (GDPMANNDH)
   GDP-D-mannose + H2O + 2 NAD+ -> GDP D mannuronate + 3 H+ + 2 NADH  (cytosol)
   Genes: k141_135_131

2. Prealginate biosynthesis from KT2440 (PALGSKT)
   5 GDP D mannuronate [cytosol] + H2O [cytosol] -> 5 GDP [cytosol] + 5 H+ [periplasm] + Prealginate KT2440 beta 1 4 linked copolymers of beta D mannuronic acid 5 units [periplasm]

3. O Acetylation of Alginate  5 units   acetyl coa dependent (ALGAC5)
   5 Acetyl-CoA [cytosol] + Prealginate KT2440 beta 1 4 linked copolymers of beta D mannuronic acid 5 units [periplasm] -> Alginate 5 units of D mannuronate completelly acetylated [periplasm] + 5 CoA [cytosol]
   Genes: k141_2_15

4. Alginate secretion  AlgE dependent (ALGSex6)
   Alginate 5 units of D mannuronate completelly acetylated [periplasm] -> Alginate 5 units of D mannuronate completelly acetylated [extracellular space]